# De Novo Triacylglycerol Biosynthesis TG(22:5(4Z,7Z,10Z,13Z,16Z)/18:4(6Z,9Z,12Z,15Z)/20:4(8Z,11Z,14Z,17Z)) (SMP0025594, PW026469)

Organism: Homo sapiens
Category: Metabolic

## Summary
A triglyceride (TG, triacylglycerol, TAG, or triacylglyceride) is an ester derived from glycerol and three fatty acids. Triglycerides are the main constituents of body fat in humans and other animals, as well as vegetable fat. They are also present in the blood to enable the bidirectional transference of adipose fat and blood glucose from the liver, and are a major component of human skin oils. (Wikipedia) De novo biosynthesis of triglycerides is also known as the phosphatidic acid pathway, and it is mainly associated with the liver and adipose tissue. All membrane-localized enzymes are coloured dark green in the image. First, dihydroxyacetone phosphate (or glycerone phosphate) from glycolysis is used by the cytosolic enzyme glycerol-3-phosphate dehydrogenase [NAD(+)] to synthesize sn-glycerol 3-phosphate. Second, the mitochondrial outer membrane enzyme glycerol-3-phosphate acyltransferase esterifies an acyl-group to the sn-1 position of sn-glycerol 3-phosphate to form 1-acyl-sn-glycerol 3-phosphate (lysophosphatidic acid or LPA). The next three steps are localized to the endoplasmic reticulum membrane. The enzyme 1-acyl-sn-glycerol-3-phosphate acyltransferase converts LPA into phosphatidic acid (1,2-diacyl-sn-glycerol 3-phosphate) by esterifying an acyl-group to the sn-2 position of the glycerol backbone. Next, magnesium-dependent phosphatidate phosphatase catalyzes the conversion of phosphatidic acid into diacylglycerol. Last, the enzyme diacylglycerol O-acyltransferase synthesizes triacylglycerol from diacylglycerol and a fatty acyl-CoA.

## Reactions
1. NADH + Dihydroxyacetone phosphate + Hydrogen Ion => NAD + Glycerol 3-phosphate; enzyme: Glycerol-3-phosphate dehydrogenase [NAD(+)], cytoplasmic (GPD1)
2. Osbondoyl-CoA + Glycerol 3-phosphate => Coenzyme A + LPA(22:5(4Z,7Z,10Z,13Z,16Z)/0:0); enzyme: Glycerol-3-phosphate acyltransferase 1, mitochondrial (GPAM)
3. LPA(22:5(4Z,7Z,10Z,13Z,16Z)/0:0) + Stearidonoyl-CoA => Coenzyme A + PA(22:5(4Z,7Z,10Z,13Z,16Z)/18:4(6Z,9Z,12Z,15Z)); enzyme: 1-acyl-sn-glycerol-3-phosphate acyltransferase alpha (AGPAT1)
4. Water + PA(22:5(4Z,7Z,10Z,13Z,16Z)/18:4(6Z,9Z,12Z,15Z)) => DG(22:5(4Z,7Z,10Z,13Z,16Z)/18:4(6Z,9Z,12Z,15Z)/0:0) + Phosphate; enzyme: Phosphatidate phosphatase LPIN1 (LPIN1)
5. DG(22:5(4Z,7Z,10Z,13Z,16Z)/18:4(6Z,9Z,12Z,15Z)/0:0) + Eicosatetraenoyl-CoA => Coenzyme A + TG(22:5(4Z,7Z,10Z,13Z,16Z)/18:4(6Z,9Z,12Z,15Z)/20:4(8Z,11Z,14Z,17Z)); enzyme: Diacylglycerol O-acyltransferase 1 (DGAT1)

## Linked pathways
Glycolysis via Dihydroxyacetone phosphate

## Proteins
Glycerol-3-phosphate acyltransferase 1, mitochondrial (GPAM, Q9HCL2); Glycerol-3-phosphate dehydrogenase [NAD(+)], cytoplasmic (GPD1, P21695); 1-acyl-sn-glycerol-3-phosphate acyltransferase alpha (AGPAT1, Q99943); Diacylglycerol O-acyltransferase 1 (DGAT1, O75907); Phosphatidate phosphatase LPIN1 (LPIN1, Q14693)

## Metabolites
Coenzyme A; DG(22:5(4Z,7Z,10Z,13Z,16Z)/18:4(6Z,9Z,12Z,15Z)/0:0); Dihydroxyacetone phosphate; Eicosatetraenoyl-CoA; Glycerol 3-phosphate; Hydrogen Ion; LPA(22:5(4Z,7Z,10Z,13Z,16Z)/0:0); NAD; NADH; Osbondoyl-CoA; PA(22:5(4Z,7Z,10Z,13Z,16Z)/18:4(6Z,9Z,12Z,15Z)); Phosphate; Stearidonoyl-CoA; TG(22:5(4Z,7Z,10Z,13Z,16Z)/18:4(6Z,9Z,12Z,15Z)/20:4(8Z,11Z,14Z,17Z)); Water

## References
PMID 18238778, PMID 21873652, PMID 16214399, PMID 8944226, PMID 24549054, PMID 7772607, PMID 14702039, PMID 17974005